Pathway: Histidine metabolism - Bacillus amyloliquefaciens DSM 7
KEGG pathway bao00340
Organism: Bacillus amyloliquefaciens DSM 7 (Prokaryotes > Bacteria > Bacilli > Bacillus)
The steps and any description are KEGG's general ones. This genome's genes are matched to them by orthology.
Class: Metabolism > Amino acid metabolism

Histidine biosynthesis, PRPP => histidine (module M00026, complete in this genome):
1) 5-Phospho-alpha-D-ribose 1-diphosphate <=> 1-(5-Phospho-D-ribosyl)-ATP. 1-(5-Phospho-D-ribosyl)-ATP + Diphosphate <=> ATP + 5-Phospho-alpha-D-ribose 1-diphosphate (R01071, EC 2.4.2.17). Catalysed by ATP phosphoribosyltransferase: hisG (BAMF_3338); ATP phosphoribosyltransferase regulatory subunit: hisZ (BAMF_3339).
2) 1-(5-Phospho-D-ribosyl)-ATP => Phosphoribosyl-AMP. 1-(5-Phospho-D-ribosyl)-ATP + H2O <=> Phosphoribosyl-AMP + Diphosphate (R04035, EC 3.6.1.31). Catalysed by phosphoribosyl-AMP cyclohydrolase / phosphoribosyl-ATP pyrophosphohydrolase: hisI (BAMF_3332).
3) Phosphoribosyl-AMP => 5-(5-Phospho-D-ribosylaminoformimino)-1-(5-phosphoribosyl)-imidazole-4-carboxamide. Phosphoribosyl-AMP + H2O <=> 5-(5-Phospho-D-ribosylaminoformimino)-1-(5-phosphoribosyl)-imidazole-4-carboxamide (R04037, EC 3.5.4.19). Catalysed by phosphoribosyl-AMP cyclohydrolase / phosphoribosyl-ATP pyrophosphohydrolase: hisI.
4) 5-(5-Phospho-D-ribosylaminoformimino)-1-(5-phosphoribosyl)-imidazole-4-carboxamide <=> N-(5'-Phospho-D-1'-ribulosylformimino)-5-amino-1-(5''-phospho-D-ribosyl)-4-imidazolecarboxamide (R04640, EC 5.3.1.16). Catalysed by phosphoribosylformimino-5-aminoimidazole carboxamide ribotide isomerase: hisA (BAMF_3334).
5) N-(5'-Phospho-D-1'-ribulosylformimino)-5-amino-1-(5''-phospho-D-ribosyl)-4-imidazolecarboxamide => D-erythro-1-(Imidazol-4-yl)glycerol 3-phosphate. N-(5'-Phospho-D-1'-ribulosylformimino)-5-amino-1-(5''-phospho-D-ribosyl)-4-imidazolecarboxamide + L-Glutamine <=> D-erythro-1-(Imidazol-4-yl)glycerol 3-phosphate + 1-(5'-Phosphoribosyl)-5-amino-4-imidazolecarboxamide + L-Glutamate (R04558, EC 4.3.2.10). Catalysed by imidazole glycerol-phosphate synthase subunit HisF: hisF (BAMF_3333); imidazole glycerol-phosphate synthase subunit HisH: hisH (BAMF_3335).
6) D-erythro-1-(Imidazol-4-yl)glycerol 3-phosphate => 3-(Imidazol-4-yl)-2-oxopropyl phosphate. D-erythro-1-(Imidazol-4-yl)glycerol 3-phosphate <=> 3-(Imidazol-4-yl)-2-oxopropyl phosphate + H2O (R03457, EC 4.2.1.19). Catalysed by imidazoleglycerol-phosphate dehydratase: hisB (BAMF_3336).
7) 3-(Imidazol-4-yl)-2-oxopropyl phosphate <=> L-Histidinol phosphate. L-Histidinol phosphate + 2-Oxoglutarate <=> 3-(Imidazol-4-yl)-2-oxopropyl phosphate + L-Glutamate (R03243, EC 2.6.1.9). Catalysed by histidinol-phosphate aminotransferase: hisC (BAMF_2163).
8) L-Histidinol phosphate => L-Histidinol. L-Histidinol phosphate + H2O <=> L-Histidinol + Orthophosphate (R03013, EC 3.1.3.15). Catalysed by histidinol-phosphatase (PHP family): hisJ (BAMF_2754).
9) L-Histidinol => L-Histidinal. L-Histidinol + NAD+ <=> L-Histidinal + NADH + H+ (R03012, EC 1.1.1.23). Catalysed by histidinol dehydrogenase: hisD (BAMF_3337).
10) L-Histidinal => L-Histidine. L-Histidinal + H2O + NAD+ <=> L-Histidine + NADH + H+ (R01163, EC 1.1.1.23). Catalysed by histidinol dehydrogenase: hisD.

Histidine degradation, histidine => N-formiminoglutamate => glutamate (module M00045, complete in this genome):
1) L-Histidine => Urocanate. L-Histidine <=> Urocanate + Ammonia (R01168, EC 4.3.1.3). Catalysed by histidine ammonia-lyase: hutH (BAMF_3758).
2) Urocanate => 4-Imidazolone-5-propanoate. 4-Imidazolone-5-propanoate <=> Urocanate + H2O (R02914, EC 4.2.1.49). Catalysed by urocanate hydratase: hutU (BAMF_3759).
3) 4-Imidazolone-5-propanoate => N-Formimino-L-glutamate. 4-Imidazolone-5-propanoate + H2O <=> N-Formimino-L-glutamate (R02288, EC 3.5.2.7). Catalysed by imidazolonepropionase: hutI (BAMF_3760).
4) N-Formimino-L-glutamate => N-Formyl-L-glutamate. Reaction R02286. No gene is listed for this step.
5) N-Formyl-L-glutamate => L-Glutamate. Reaction R00525. No gene is listed for this step.
* Alternative to steps 4-5: N-Formimino-L-glutamate => L-Glutamate. N-Formimino-L-glutamate + H2O <=> L-Glutamate + Formamide (R02285, EC 3.5.3.8). Catalysed by formiminoglutamase: hutG (BAMF_3761).

Further reactions:
* Imidazole-4-acetaldehyde => Imidazole-4-acetate. Imidazole-4-acetaldehyde + NAD+ + H2O <=> Imidazole-4-acetate + NADH + H+ (R04065, EC 1.2.1.3). Catalysed by aldehyde dehydrogenase (NAD+): dhaS (BAMF_2002), aldX (BAMF_3798).

Modules complete in this genome:
* Histidine biosynthesis, PRPP => histidine (M00026)
* Histidine degradation, histidine => N-formiminoglutamate => glutamate (M00045)
